ah2.chip8.200301_constrained (YahyaFarooqi/AntiGEM): Valine, leucine and isoleucine degradation
Organism: Bacillus subtilis subsp. subtilis str. 168
3 reactions and 4 genes.
The model file names no subsystems; reactions are grouped by the subsystem or pathway that their identifiers have in BiGG, VMH, KEGG or MetaCyc, so a group may be only a fragment of its pathway.

1. 2-oxoisovalerate dehydrogenase (acylating; 4-methyl-2-oxopentaoate), EC 1.2.1.25
   4-Methyl-2-oxopentanoate + Coenzyme A + Nicotinamide adenine dinucleotide → CO2 + Isovaleryl-CoA + Nicotinamide adenine dinucleotide - reduced  (cytosol)
   Genes: bkdAA and bkdAB and bkdB and lpdV

2. 2-oxoisovalerate dehydrogenase (acylating; 3-methyl-2-oxobutanoate), EC 1.2.1.25
   3-Methyl-2-oxobutanoate + Coenzyme A + Nicotinamide adenine dinucleotide → CO2 + Isobutyryl-CoA + Nicotinamide adenine dinucleotide - reduced  (cytosol)
   Genes: bkdAA and bkdAB and bkdB and lpdV

3. 2-oxoisovalerate dehydrogenase (acylating; 3-methyl-2-oxopentanoate), EC 1.2.1.25
   (S)-3-Methyl-2-oxopentanoate + Coenzyme A + Nicotinamide adenine dinucleotide → 2-Methylbutanoyl-CoA + CO2 + Nicotinamide adenine dinucleotide - reduced  (cytosol)
   Genes: bkdAA and bkdAB and bkdB and lpdV